Glutamate metabolism in an organism or community that the file does not name
Subsystem of YH_bin_32_pep (JianfengLiu1/Biohydrogen_GEMs_iMeta), a genome-scale metabolic model of an organism or community that the file does not name. It holds 5 reactions and 6 genes.
The model file names no subsystems; reactions are grouped by the subsystem or pathway that their identifiers have in BiGG, VMH, KEGG or MetaCyc, so a group may be only a fragment of its pathway.

reaction | equation | compartment | EC | gene rule | PMID
UDPACGLP: UDP N acetylglucosamine diphosphorylase | N-Acetyl-D-glucosamine 1-phosphate + H+ + UTP <=> Diphosphate + UDP-N-acetyl-D-galactosamine | cytosol | 2.7.7.23 | YH_bin_32_GM001475 | -
GLNS: Glutamine synthetase | ATP + L-Glutamate + Ammonium => ADP + L-Glutamine + H+ + Phosphate | cytosol | 6.3.1.2 | YH_bin_32_GM000025 or YH_bin_32_GM001709 | -
GLUN: Glutaminase | L-Glutamine + H2O => L-Glutamate + Ammonium | cytosol | 1.4.1.13, 1.4.7.1, 3.5.1.2, 3.5.1.38, 4.3.3.6, 6.3.4.2, 6.3.5.2, 6.3.5.4, 6.3.5.5 | YH_bin_32_GM001106 | -
GLUSx: Glutamate synthase  NADH2 | 2-Oxoglutarate + L-Glutamine + H+ + NADH => 2 L-Glutamate + NAD+ | cytosol | 1.4.1.14 | YH_bin_32_GM001078 | -
GLUSy: Glutamate synthase (NADPH) | 2-Oxoglutarate + L-Glutamine + H+ + NADPH => 2 L-Glutamate + NADP+ | cytosol | 1.4.1.13 | YH_bin_32_GM000904 | -